MegaModel for ASV00071;seqs=462564;samples=479 from 1 members (ModelSEED/MicrobiomeNotebooks): Folate Metabolism
Organism: Coprococcus comes ATCC 27758
12 reactions and 13 genes.
The model file names no subsystems; reactions are grouped by the subsystem or pathway that their identifiers have in BiGG, VMH, KEGG or MetaCyc, so a group may be only a fragment of its pathway.

- 7,8-dihydroneopterin 3-triphosphate(4-) + 3 H2O -> Dihydroneopterin + 2 H+ + 3 phosphate in the cytosol. alkaline phosphatase (Dihydroneopterin) (EC 3.1.3.1), encoded by 470146.3.peg.1615.
- meso-2,6-Diaminoheptanedioate + H2O + NADP+ <-> L-2-Amino-6-oxopimelate + H+ + NADPH + Ammonium in the cytosol. Meso-diaminopimelate D-dehydrogenase (EC 1.4.1.16), encoded by 470146.3.1702.peg.
- 7,8-Dihydrofolate + NADP+ <-> Folate + NADPH in the cytosol. dihydrofolate reductase (EC 1.5.1.3), encoded by 470146.3.peg.531.
- 5-Formiminotetrahydrofolate + 2 H+ <-> 5,10-Methenyltetrahydrofolate + Ammonium in the cytosol. Formiminotetrahydrofolate Cyclodeaminase (Ec 4.3.1.4) (EC 3.2.1.18), encoded by 470146.3.peg.2856.
- H2O + 5,10-Methenyltetrahydrofolate <-> 10-Formyltetrahydrofolate + H+ in the cytosol. Methenyltetrahydrofolate Cyclohydrolase (EC 3.5.4.9), encoded by 470146.3.peg.2857.
- 10-Formyltetrahydrofolate + ATP + 4 L-glutamate -> 10-formyltetrahydrofolate-[Glu](5) + ADP + 3 H2O + H+ + phosphate in the cytosol. Folylpolyglutamate Synthetase (10Fthf) (EC 6.3.2.17), encoded by 470146.3.peg.1617 or 470146.3.peg.2032.
- 5,10-Methylenetetrahydrofolate + NADP+ <-> 5,10-Methenyltetrahydrofolate + NADPH in the cytosol. Methylenetetrahydrofolate Dehydrogenase (NADP) (EC 1.5.1.5), encoded by 470146.3.peg.2857.
- ATP + L-glutamate + 5,6,7,8-Tetrahydrofolate -> Tetrahydrofolyl-[Glu](2) + ADP + H+ + phosphate in the cytosol. TetrahydrofolateL-glutamate gamma-ligase (ADP-forming) (EC 6.3.2.17), encoded by 470146.3.1617_11_19.peg or 470146.3.2032_11_19.peg.
- 5-formyltetrahydrofolate(2-) + ATP -> ADP + 5,10-Methenyltetrahydrofolate + phosphate in the cytosol. 5-Formethyltetrahydrofolate Cyclo-Ligase (EC 6.3.3.2), encoded by 470146.3.peg.1074.
- 2-Amino-4-hydroxy-6-hydroxymethyl-7,8-dihydropteridine + ATP -> 2-Amino-4-hydroxy-6-hydroxymethyl-7,8-dihydropteridine diphosphate + AMP + H+ in the cytosol. 2-amino-4-hydroxy-6-hydroxymethyldihydropteridine diphosphokinase (EC 2.7.6.3), encoded by 470146.3.1613_7.peg.
- 2-Amino-4-hydroxy-6-hydroxymethyl-7,8-dihydropteridine diphosphate + 4-Aminobenzoate -> Dihydropteroate + Diphosphate in the cytosol. dihydropteroate synthase (EC 2.5.1.15), encoded by 470146.3.1614.peg.
- 5-Methyltetrahydrofolate + NADP+ <-> 2 H+ + 5,10-Methylenetetrahydrofolate + NADPH in the cytosol. methylenetetrahydrofolate reductase NADPH2 (EC 1.5.1.20), encoded by 470146.3.peg.347.

Genes: 470146.3.peg.1615, 470146.3.1702.peg, 470146.3.peg.531, 470146.3.1614.peg, 470146.3.peg.2856, 470146.3.peg.1617, 470146.3.peg.2032, 470146.3.1617_11_19.peg, 470146.3.2032_11_19.peg, 470146.3.peg.1074, 470146.3.1613_7.peg, 470146.3.peg.347, 470146.3.peg.2857